# Pinene, camphor and geraniol degradation - Streptomyces sp. RLB1-33
KEGG pathway strl00907
Organism: Streptomyces sp. RLB1-33 (Prokaryotes > Bacteria > Actinomycetota > Streptomyces)
The steps and any description are KEGG's general ones. This genome's genes are matched to them by orthology.
Class: Metabolism > Metabolism of terpenoids and polyketides

## Reactions
- 3-Hydroxy-3-(4-methylpent-3-en-1-yl)glutaryl-CoA => 7-Methyl-3-oxo-6-octenoyl-CoA. 3-Hydroxy-3-(4-methylpent-3-en-1-yl)glutaryl-CoA <=> 7-Methyl-3-oxo-6-octenoyl-CoA + Acetate (R08090, EC 4.1.3.4). Catalysed by hydroxymethylglutaryl-CoA lyase: HEP84_20580.
- 7-Methyl-3-oxo-6-octenoyl-CoA => 5-Methylhex-4-enoyl-CoA. 7-Methyl-3-oxo-6-octenoyl-CoA + CoA <=> 5-Methylhex-4-enoyl-CoA + Acetyl-CoA (R08091, EC 2.3.1.16). Catalysed by acetyl-CoA acyltransferase: HEP84_03920, HEP84_11525, HEP84_15995, HEP84_17655, HEP84_17815, HEP84_38045.
- (2E)-5-Methylhexa-2,4-dienoyl-CoA => 3-Hydroxy-5-methylhex-4-enoyl-CoA. (2E)-5-Methylhexa-2,4-dienoyl-CoA + H2O <=> 3-Hydroxy-5-methylhex-4-enoyl-CoA (R08093, EC 4.2.1.17). Catalysed by enoyl-CoA hydratase: HEP84_34770; 3-hydroxyacyl-CoA dehydrogenase / enoyl-CoA hydratase / 3-hydroxybutyryl-CoA epimerase: HEP84_43560.
- 3-Hydroxy-5-methylhex-4-enoyl-CoA => 5-Methyl-3-oxo-4-hexenoyl-CoA. 3-Hydroxy-5-methylhex-4-enoyl-CoA + NAD+ <=> 5-Methyl-3-oxo-4-hexenoyl-CoA + NADH + H+ (R08094, EC 1.1.1.35). Catalysed by 3-hydroxyacyl-CoA dehydrogenase / enoyl-CoA hydratase / 3-hydroxybutyryl-CoA epimerase: HEP84_43560.
- 5-Methyl-3-oxo-4-hexenoyl-CoA => 3-Methylcrotonyl-CoA. 5-Methyl-3-oxo-4-hexenoyl-CoA + CoA <=> 3-Methylcrotonyl-CoA + Acetyl-CoA (R08095, EC 2.3.1.16). Catalysed by acetyl-CoA acyltransferase: HEP84_03920, HEP84_11525, HEP84_15995, HEP84_17655, HEP84_17815, HEP84_38045.
- cis-2-Methyl-5-isopropylhexa-2,5-dienoyl-CoA => 3-Hydroxy-2,6-dimethyl-5-methylene-heptanoyl-CoA. cis-2-Methyl-5-isopropylhexa-2,5-dienoyl-CoA + H2O <=> 3-Hydroxy-2,6-dimethyl-5-methylene-heptanoyl-CoA (R06411, EC 4.2.1.17). Catalysed by enoyl-CoA hydratase: HEP84_34770; 3-hydroxyacyl-CoA dehydrogenase / enoyl-CoA hydratase / 3-hydroxybutyryl-CoA epimerase: HEP84_43560.
- trans-2-Methyl-5-isopropylhexa-2,5-dienoyl-CoA => 3-Hydroxy-2,6-dimethyl-5-methylene-heptanoyl-CoA. trans-2-Methyl-5-isopropylhexa-2,5-dienoyl-CoA + H2O <=> 3-Hydroxy-2,6-dimethyl-5-methylene-heptanoyl-CoA (R06412, EC 4.2.1.17). Catalysed by enoyl-CoA hydratase: HEP84_34770; 3-hydroxyacyl-CoA dehydrogenase / enoyl-CoA hydratase / 3-hydroxybutyryl-CoA epimerase: HEP84_43560.
